One subsystem of AGORA 1.03 Actinomyces urogenitalis DSM 15434, a genome-scale metabolic model of Actinomyces urogenitalis DSM 15434: 5 reactions and 6 genes.

1. Coproporphyrinogen Oxidase (O2 Required), EC 1.3.3.3
   Coproporphyrinogen III + 2 proton + O2 => 2 carbon dioxide + 2 Water + Protoporphyrinogen IX  (cytosol)
   Genes: g.1979.peg.1713

2. Ferrochelatase, Cytosol
   Fe2+ + Protoporphyrin => 2 proton + Protoheme  (cytosol)
   Genes: g.1979.peg.1088

3. glutamate-1-semialdehyde aminotransferase, EC 5.4.3.8
   L-Glutamate 1-semialdehyde <=> 5-Amino-4-oxopentanoate  (cytosol)
   Genes: g.1979.peg.1999 or g.1979.peg.1334

4. Porphobilinogen Synthase, EC 4.2.1.24
   2 5-Amino-4-oxopentanoate => 2 Water + proton + Porphobilinogen  (cytosol)
   Genes: g.1979.peg.1477

5. Hydroxymethylbilane Synthase, EC 2.5.1.61, 4.3.1.8
   Water + 4 Porphobilinogen => Hydroxymethylbilane + 4 Ammonium  (cytosol)
   Genes: g.1979.peg.1725

Subsystem: Heme synthesis